One subsystem of Alcanivorax-pacificus (paromita98/RECONSTRUCTION-OF-GENOME-SCALE-METABOLIC-MODEL), a genome-scale metabolic model of Isoalcanivorax pacificus: 3 reactions and 1 gene.

1. rxn04674, EC 2.1.1.163
   S-Adenosyl-L-methionine + Demethylphylloquinone -> H+ + S-Adenosyl-homocysteine + Vitamin K1  (cytosol)
   Genes: NZ_CP004387_1_336391_335642

2. S-adenosylmethione:2-demthylmenaquinole methyltransferase (menaquinone 8), EC 2.1.1.163
   S-Adenosyl-L-methionine + 2-Demethylmenaquinol 8 -> H+ + S-Adenosyl-homocysteine + Menaquinol 8  (cytosol)
   Genes: NZ_CP004387_1_336391_335642

3. RXN-9220, EC 2.1.1.163
   S-Adenosyl-L-methionine + 2-[(2E,6E,10E,14E,18E)-3,7,11,15,19,23-hexamethyltetracosa-2,6,10,14,18,22-hexaen-1-yl]naphthalene-1,4-diol -> H+ + S-Adenosyl-homocysteine + Menaquinol6  (cytosol)
   Genes: NZ_CP004387_1_336391_335642

Subsystem: menaquinol-7 biosynthesis